Peptidoglycan biosynthesis in Haemophilus influenzae
Subsystem of 727.532 (emmamglass/ProbioticsAndWomensHealth), a genome-scale metabolic model of Haemophilus influenzae. It holds 8 reactions and 7 genes.
The model file names no subsystems; reactions are grouped by the subsystem or pathway that their identifiers have in BiGG, VMH, KEGG or MetaCyc, so a group may be only a fragment of its pathway.
The model names genes by KEGG entries, such as hiw:NTHI477_00603. These are probably homologs, not this organism's own genes.

reaction | equation | compartment | EC | gene rule | PMID
rxn03140_c: Udp-N-Acetylmuramoyl-L-Alanyl-D-Glutamyl-L-Lysine:Alanyl-D-Alanine Ligase (Adp-Forming) | UDP-N-acetylmuramoyl-L-alanyl-D-glutamyl-L-lysine + ATP + Ala-Ala <=> UDP-N-acetylmuramoyl-L-alanyl-D-glutamyl-L-lysyl-D-alanyl-D-alanine + ADP + Phosphate + H+ | cytosol | 6.3.2.10 | hiw:NTHI477_00603 or halk:CUU95_12670 or thu:AC731_011185 or hmo:HM1_1592 | -
rxn02010_c: UDP-N-acetylmuramoyl-L-alanyl-D-glutamate:L-lysine ligase | ATP + L-Lysine + UDP-N-acetylmuramoyl-L-alanyl-D-glutamate => UDP-N-acetylmuramoyl-L-alanyl-gamma-D-glutamyl-L-lysine + ADP + Phosphate + H+ | cytosol | 6.3.2.7 | - | -
rxn03141_c: UDP-N-acetylmuramoyl-L-alanyl-D-glutamyl-L-lysine:alanyl-D-alanine | ATP + Ala-Ala + UDP-N-acetylmuramoyl-L-alanyl-gamma-D-glutamyl-L-lysine => UDPMurAc(oyl-L-Ala-D-gamma-Glu-L-Lys-D-Ala-D-Ala) + ADP + Phosphate + H+ | cytosol | 6.3.2.10 | - | -
rxn03903_c: Udpmurac(Oyl-L-Ala-D-Gamma-Glu-L-Lys-D-Ala-D-Ala):Undecaprenyl-Phosphate Phospho-N-Acetylmuramoyl-Pentapeptide-Transferase | Undecaprenylphosphate + UDPMurAc(oyl-L-Ala-D-gamma-Glu-L-Lys-D-Ala-D-Ala) <=> MurAc(oyl-L-Ala-D-gamma-Glu-L-Lys-D-Ala-D-Ala)-diphospho- undecaprenol + UMP | cytosol | 2.7.8.13 | hit:NTHI1302 | -
rxn03904_c: Udp-N-Acetylmuramoyl-L-Alanyl-Gamma-D-Glutamyl-Meso-2,6-Diaminopimeloyl-D-Alanyl-D-Alanine:Undecaprenyl-Phosphate Phospho-N-Acetylmuramoyl-Pentapeptide-Transferase | Undecaprenylphosphate + UDP-N-acetylmuramoyl-L-alanyl-D-glutamyl-6-carboxy-L-lysyl-D-alanyl- D-alanine <=> Undecaprenyl-diphospho-N-acetylmuramoyl-L-alanyl-D-glutamyl-meso-2-6-diaminopimeloyl-D-alanyl-D-alanine + UMP | cytosol | 2.7.8.13 | hit:NTHI1302 | -
rxn03408_c: Udp-N-Acetyl-D-Glucosamine:Undecaprenyl-Diphospho-N-Acetylmuramoyl-L-Alanyl-Gamma-D-Glutamyl-Meso-2,6-Diaminopimeloyl-D-Alanyl-D-Alanine 4-Beta-N-Acetylglucosaminlytransferase | Undecaprenyl-diphospho-N-acetylmuramoyl-L-alanyl-D-glutamyl-meso-2-6-diaminopimeloyl-D-alanyl-D-alanine + UDP-N-acetylglucosamine <=> Undecaprenyl-diphospho-N-acetylmuramoyl--N-acetylglucosamine-L-ala-D-glu-meso-2-6-diaminopimeloyl-D-ala-D-ala + UDP | cytosol | 2.4.1.227 | hit:NTHI1305 or lxy:O159_16300 | -
rxn03933_c: Udp-N-Acetyl-D-Glucosamine:N-Acetyl-Alpha-D-Muramyl(Oyl-L-Ala-Gamma-D-Glu-L-Lys-D-Ala-D-Ala)-Diphosphoundecaprenol 4-Beta-N-Acetylglucosaminlytransferase | UDP-N-acetylglucosamine + MurAc(oyl-L-Ala-D-gamma-Glu-L-Lys-D-Ala-D-Ala)-diphospho- undecaprenol <=> Undecaprenyl-diphospho-N-acetylmuramoyl-(N-acetylglucosamine)-L-alanyl-gamma-D-glutamyl-L-lysyl-D-alanyl-D-alanine + UDP | cytosol | 2.4.1.227 | hit:NTHI1305 or lxy:O159_16300 | -
rxn03901_c: Undecaprenyl-diphosphate phosphohydrolase | Bactoprenyl diphosphate + H2O => Phosphate + 2 H+ + Undecaprenylphosphate | cytosol | 3.6.1.27 | - | -

Genes: hiw:NTHI477_00603, halk:CUU95_12670, thu:AC731_011185, hmo:HM1_1592, hit:NTHI1302, hit:NTHI1305, lxy:O159_16300